One subsystem of 1496.3130.PATRIC.KEGGprot.bhi (csbl/cdifficile_diet_interactions), a genome-scale metabolic model of an organism or community that the file does not name: 8 reactions and 8 genes.
The model file names no subsystems; reactions are grouped by the subsystem or pathway that their identifiers have in BiGG, VMH, KEGG or MetaCyc, so a group may be only a fragment of its pathway.
Identifiers like cdf:CD630_08900 are KEGG genes, often of other species, which seem to stand in for this genome's matching genes.

- Cadaverine + S-Adenosylmethioninamine <-> Aminopropylcadaverine + H+ + 5-Methylthioadenosine in the cytosol. S-adenosylmethioninamine:cadaverine 3-aminopropyltransferase (EC 2.5.1.16), encoded by cdf:CD630_08900.
- R-S-Glutathione + H2O <-> R-S-Cysteinylglycine + L-Glutamate in the cytosol. (5-Glutamyl)-peptide:amino-acid 5-glutamyltransferase (EC 2.3.2.2), encoded by cdf:CD630_15340.
- H2O + GSH <-> L-Glutamate + Cys-Gly in the cytosol. Glutathione Gamma-Glutamylaminopeptidase (EC 2.3.2.2, 3.4.19.13), encoded by cdf:CD630_15340.
- Cys-Gly + H2O <-> Glycine + L-Cysteine in the cytosol. L-cysteinylglycine dipeptidase (EC 3.4.11.1, 3.4.11.2, 3.4.11.23), encoded by cdc:CD196_1162 or cdf:CD630_07080 or ise:JBKA6_1364 or fla:SY85_08705.
- R-S-Cysteinylglycine + H2O <-> R-S-Alanine + Glycine in the cytosol. Cytosol Aminopeptidase (EC 3.4.11.1, 3.4.11.2, 3.4.11.23), encoded by cdc:CD196_1162 or cdf:CD630_07080 or ise:JBKA6_1364 or fla:SY85_08705.
- L-Amino acid + GSH <-> (5-L-Glutamyl)-L-amino acid + Cys-Gly in the cytosol. Glutathione:L-Amino-Acid 5-Glutamyltransferase (EC 2.3.2.2), encoded by cdf:CD630_15340.
- Oxidized glutathione + NADPH + H+ <-> NADP + 2 GSH in the cytosol. Glutathione Reductase (Nadph) (EC 1.6.4.2, 1.8.1.7), encoded by llm:llmg_2331.
- H2O2 + 2 GSH -> 2 H2O + Oxidized glutathione in the cytosol. GLUTATHIONE PEROXIDASE 6 (EC 1.11.1.9), encoded by hyh:D3Y59_01250.

Subsystem: Glutathione metabolism